Unconfirmed_Organism:___SEED_model (rprops/Ramlibacter--CW): Carotenoid biosynthesis
Organism: an organism or community that the file does not name
3 reactions and 1 gene.
The model file names no subsystems; reactions are grouped by the subsystem or pathway that their identifiers have in BiGG, VMH, KEGG or MetaCyc, so a group may be only a fragment of its pathway.

1. Geranylgeranyl diphosphate geranylgeranyl diphosphate geranylgeranyltransferase (rxn01489_c0), EC 2.5.1.32, 2.5.1.99
   2 Geranylgeranyl diphosphate -> PPi + H+ + Prephytoene diphosphate  (cytosol_0)
   Genes: Ga0182890_108263

2. prephytoene diphosphate geranylgeranyl diphosphate geranylgeranyltransferase (rxn02945_c0), EC 2.5.1.32
   Prephytoene diphosphate -> PPi + H+ + 15-cis-Phytoene  (cytosol_0)
   Genes: Ga0182890_108263

3. prephytoene diphosphate geranylgeranyl diphosphate geranylgeranyltransferase (rxn05031_c0), EC 2.5.1.32
   Prephytoene diphosphate -> PPi + H+ + Phytoene  (cytosol_0)
   Genes: Ga0182890_108263